Path2Models BMID000000142245: Aflatoxin biosynthesis
Organism: Chlamydia trachomatis IU824
1 reaction and 4 genes.
The model assigns no subsystems; reactions are grouped by the KEGG pathway of their KEGG reaction, so a group may be only a fragment of its pathway. Arrows are two-way because the pipeline did not curate directions.

1. Acetyl-CoA:carbon-dioxide ligase (ADP-forming) (MNXR358_i), EC 6.4.1.2
   H(+) + malonyl-CoA(5-) + ADP + phosphate ⇌ acetyl-CoA(4-) + ATP + bicarbonate  (intracellular)
   Genes: BN197_1241 or BN197_1251 or BN197_2651 or BN197_2931
   KEGG R00742